One subsystem of Achromobacter xylosoxidans GCA_001299035.1 (cristalzucsd/Achromobacter_xylosoxidans), a genome-scale metabolic model of Achromobacter xylosoxidans: 168 reactions and 152 genes.
The model file names no subsystems; reactions are grouped by the subsystem or pathway that their identifiers have in BiGG, VMH, KEGG or MetaCyc, so a group may be only a fragment of its pathway.

reaction | equation | compartment | EC | gene rule | PMID
Phosphopentomutase | Alpha-D-Ribose 1-phosphate ⇌ Alpha-D-Ribose 5-phosphate | cytoplasm | 5.4.2.7, 5.4.2.2 | G_CUI27181__46__1 or G_CUI81254__46__1 | -
Ribose 5-phosphate phosphatase | Alpha-D-Ribose 5-phosphate + H2O → D-Ribose + Phosphate | cytoplasm | - | G_CUI53531__46__1 | -
Ribokinase | D-Ribose + ATP → Alpha-D-Ribose 5-phosphate + H+ + ADP | cytoplasm | 2.7.1.15 | G_CUJ35931__46__1 | -
Arabinose-5-phosphate isomerase | D-Ribulose 5-phosphate ⇌ D-Arabinose 5-phosphate | cytoplasm | 5.3.1.13 | G_CUJ43851__46__1 | -
Aldehyde dehydrogenase (acetaldehyde, NADP) | NADP+ + H2O + Acetaldehyde → Acetate + 2 H+ + NADPH | cytoplasm | 1.2.1.4, 1.2.1.-, 1.2.1.5 | G_CUJ24362__46__1 or G_CUI79380__46__1 or G_CUI66089__46__1 or G_CUI85470__46__1 | -
L-rhamnose isomerase | L-Rhamnose ⇌ L-Rhamnulose | cytoplasm | 5.3.1.14 | - | -
Rhamnulokinase | ATP + L-Rhamnulose → H+ + ADP + L-Rhamnulose 1-phosphate | cytoplasm | 2.7.1.5 | - | -
Rhamnulose-1-phosphate aldolase | L-Rhamnulose 1-phosphate ⇌ Dihydroxyacetone phosphate + L-Lactaldehyde | cytoplasm | 4.1.2.19 | G_CUI31908__46__1 | -
Tagatose-bisphosphate aldolase | D-Tagatose 1,6-biphosphate ⇌ Dihydroxyacetone phosphate + Glyceraldehyde 3-phosphate | cytoplasm | 4.1.2.40 | G_CUI73671__46__1 | -
Glycerol-3-phosphate dehydrogenase (NADP) | Glycerol 3-phosphate + NADP+ ⇌ Dihydroxyacetone phosphate + H+ + NADPH | cytoplasm | 1.1.1.94 | G_CUJ42881__46__1 | -
Alkaline phosphatase | Dihydroxyacetone phosphate + H2O → Phosphate + Dihydroxyacetone | cytoplasm | 3.1.3.2, 3.1.3.1 | G_CUI26185__46__1 | -
Dihydroxyacetone phosphotransferase | Phosphoenolpyruvate + Dihydroxyacetone → Dihydroxyacetone phosphate + Pyruvate | cytoplasm | 2.7.1.121 | G_CUJ55234__46__1 | -
L-fuculose 1-phosphate aldolase | L-Fuculose 1-phosphate ⇌ Dihydroxyacetone phosphate + L-Lactaldehyde | cytoplasm | 4.1.2.17 | G_CUJ42230__46__1 | -
Lacaldehyde reductase (S-propane-1,2-diol forming) | H+ + L-Lactaldehyde + NADH ⇌ NAD+ + (S)-Propane-1,2-diol | cytoplasm | 1.1.1.77 | G_CUI85470__46__1 | -
Lactaldehyde dehydrogenase | NAD+ + L-Lactaldehyde + H2O → 2 H+ + L-Lactate + NADH | cytoplasm | 1.2.1.22 | G_CUJ50903__46__1 or G_CUJ23126__46__1 or G_CUJ23126__46__1 or G_CUJ23126__46__1 or G_CUJ01491__46__1 or G_CUJ55008__46__1 or G_CUJ60380__46__1 or G_CUI85500__46__1 | -
2-keto-3-deoxy-L-rhamnonate aldolase | 2-dehydro-3-deoxy-L-rhamnonate ⇌ L-Lactaldehyde + Pyruvate | cytoplasm | - | G_CUI37415__46__1 | -
Lacaldehyde reductase (S-propane-1,2-diol forming) | H+ + L-Lactaldehyde + NADPH → NADP+ + (S)-Propane-1,2-diol | cytoplasm | - | G_CUI72671__46__1 or G_CUI67017__46__1 | -
Methylisocitrate lyase | Methylisocitrate ⇌ Succinate + Pyruvate | cytoplasm | 4.1.3.30 | G_CUJ04498__46__1 or G_CUJ04498__46__1 | -
2-dehydro-3-deoxy-D-arabinonate Aldolase | 2-dehydro-3-deoxy-D-arabinonate ⇌ Pyruvate + Glycolaldehyde | cytoplasm | - | G_CUJ49323__46__1 | -
2-dehydro-3-deoxy-6-phosphogalactonate aldolase | 2-Dehydro-3-deoxy-D-galactonate 6-phosphate ⇌ Glyceraldehyde 3-phosphate + Pyruvate | cytoplasm | 4.1.2.21, 4.1.2.55 | G_CUJ60574__46__1 | -
Glyceraldehyde-3-phosphate phosphatase | Glyceraldehyde 3-phosphate + H2O → D-Glyceraldehyde + Phosphate | cytoplasm | - | G_CUI53531__46__1 | -
Alcohol dehydrogenase (glycerol) | D-Glyceraldehyde + H+ + NADH ⇌ NAD+ + Glycerol | cytoplasm | 1.1.1.72, 1.1.1.21 | G_CUI72671__46__1 | -
Glycerol kinase | ATP + Glycerol → H+ + Glycerol 3-phosphate + ADP | cytoplasm | 2.7.1.30 | G_CUJ27507__46__1 or G_CUI40527__46__1 | -
Glycerol-3-phosphatase | Glycerol 3-phosphate + H2O → Phosphate + Glycerol | cytoplasm | 3.1.3.2, 3.1.3.21 | G_CUI26185__46__1 | -
Propanoyl-CoA: succinate CoA-transferase | Propanoyl-CoA + Succinate → Propionate (n-C3:0) + Succinyl-CoA | cytoplasm | 2.8.3.1 | G_CUJ71958__46__1 | -
Acetate-CoA ligase (ADP-forming) | ATP + Propionate (n-C3:0) + CoA → ADP + Phosphate + Propanoyl-CoA | cytoplasm | 6.2.1.13 | G_CUJ06715__46__1 or G_CUJ06773__46__1 | -
Phosphate acetyltransferase | Phosphate + Propanoyl-CoA → Propanoyl phosphate + CoA | cytoplasm | 2.3.1.8, 2.3.1.222 | G_CUI55777__46__1 or G_CUI74820__46__1 | -
Propionate kinase | Propanoyl phosphate + ADP ⇌ ATP + Propionate (n-C3:0) | cytoplasm | 2.7.2.15 | G_CUI74851__46__1 | -
Propanoyl-CoA:NADP+ 2-oxidoreductase | Propanoyl-CoA + NADP+ ⇌ H+ + NADPH + Propenoyl-CoA | cytoplasm | 1.3.1.-, 1.3.1.84 | G_CUI72671__46__1 | -
2-methylcitrate synthase | Propanoyl-CoA + H2O + Oxaloacetate → H+ + 2-Methylcitrate + CoA | cytoplasm | 2.3.3.5 | G_CUJ04524__46__1 | -
2-methylcitrate dehydratase | 2-Methylcitrate → Cis-2-Methylaconitate + H2O | cytoplasm | 4.2.1.79 | G_CUJ04553__46__1 | -
2-methylisocitrate dehydratase | Cis-2-Methylaconitate + H2O ⇌ Methylisocitrate | cytoplasm | 4.2.1.99 | G_CUJ04553__46__1 or G_CUJ66926__46__1 or G_CUJ66926__46__1 | -
D-mannonate hydrolyase | D-Mannonate → 2-Dehydro-3-deoxy-D-gluconate + H2O | cytoplasm | 4.2.1.8 | G_CUJ26716__46__1 | -
2-dehydro-3-deoxygluconokinase | 2-Dehydro-3-deoxy-D-gluconate + ATP → H+ + ADP + 2-Dehydro-3-deoxy-D-gluconate 6-phosphate | cytoplasm | 2.7.1.45, 2.7.1.178 | G_CUJ37269__46__1 | -
Phosphomannomutase | D-Mannose 1-phosphate ⇌ D-Mannose 6-phosphate | cytoplasm | 5.4.2.8 | G_CUI27181__46__1 or G_CUI81254__46__1 | -
Mannose-6-phosphate isomerase | D-Mannose 6-phosphate ⇌ D-Fructose 6-phosphate | cytoplasm | 5.3.1.8 | G_CUJ55737__46__1 or G_CUI27074__46__1 | -
Sorbitol-6-phosphate dehydrogenase | NAD+ + D-Sorbitol 6-phosphate ⇌ H+ + D-Fructose 6-phosphate + NADH | cytoplasm | 1.1.1.140 | G_CUI28622__46__1 | -
Allulose 6-phosphate epimerase | Allulose 6-phosphate ⇌ D-Fructose 6-phosphate | cytoplasm | 5.1.3.- | G_CUJ23304__46__1 | -
D-fructose 6-phosphate phosphatase | H2O + D-Fructose 6-phosphate → D-Fructose + Phosphate | cytoplasm | - | G_CUI53531__46__1 | -
Xylose isomerase | D-Glucose ⇌ D-Fructose | cytoplasm | 5.3.1.5 | - | -
Hexokinase (D-fructose:ATP) | D-Fructose + ATP → H+ + ADP + D-Fructose 6-phosphate | cytoplasm | 2.7.1.1, 2.7.1.4 | - | -
Mannose 6-phosphate phosphatase | H2O + D-Mannose 6-phosphate → Phosphate + D-Mannose | cytoplasm | - | G_CUI53531__46__1 | -
UDPglucose 4-epimerase | UDPglucose ⇌ UDPgalactose | cytoplasm | 5.1.3.2 | G_CUI27234__46__1 or G_CUI80991__46__1 or G_CUJ60364__46__1 | -
Phosphoglycolate phosphatase | 2-Phosphoglycolate + H2O → Glycolate + Phosphate | cytoplasm | 3.1.3.18 | G_CUJ23280__46__1 | -
Glycolate oxidase | Glycolate + 2-Demethylmenaquinone 8 → Glyoxylate + 2-Demethylmenaquinol 8 | cytoplasm | - | G_CUI97841__46__1 and G_CUI97925__46__1 and G_CUI97896__46__1 | -
Glycolate oxidase | Glycolate + Ubiquinone-8 → Glyoxylate + Ubiquinol-8 | cytoplasm | - | G_CUI97841__46__1 and G_CUI97925__46__1 and G_CUI97896__46__1 | -
Adenosine hydrolase | Adenosine + H2O → D-Ribose + Adenine | cytoplasm | 3.2.2.8, 3.2.2.7, 3.2.2.1 | G_CUJ40596__46__1 | -
Phosphoglucomutase | D-Glucose 1-phosphate ⇌ D-Glucose 6-phosphate | cytoplasm | 5.4.2.2, 5.4.2.8, 5.4.2.5 | G_CUI27181__46__1 or G_CUI81254__46__1 | -
Fructose-1-phosphate kinase | D-Fructose 1-phosphate + ATP → H+ + ADP + D-Fructose 1,6-bisphosphate | cytoplasm | 2.7.1.56 | - | -
Trehalose-phosphatase | H2O + Alpha,alpha'-Trehalose 6-phosphate → Phosphate + Trehalose | cytoplasm | 3.1.3.12 | G_CUI74851__46__1 | -
2,5-diketo-D-gluconate reductase | H+ + 2,5-diketo-D-gluconate + NADPH → 2-Dehydro-L-gulonate + NADP+ | cytoplasm | - | G_CUI77267__46__1 or G_CUJ55960__46__1 | -
2-Dehydro-L-gulonate reductase to gluconate (NADPH) | H+ + 2-Dehydro-L-gulonate + NADPH → D-Gluconate + NADP+ | cytoplasm | - | G_CUI47224__46__1 | -
Gluconokinase | ATP + D-Gluconate → H+ + ADP + 6-Phospho-D-gluconate | cytoplasm | 2.7.1.12 | - | -
Phosphogluconate phosphatase | 6-Phospho-D-gluconate + H2O → Phosphate + D-Gluconate | cytoplasm | - | G_CUI75769__46__1 | -
5-keto-D-gluconate 5-reductase | NAD+ + D-Gluconate ⇌ H+ + 5-Dehydro-D-gluconate + NADH | cytoplasm | - | G_CUI88347__46__1 or G_CUJ11709__46__1 | -
5-dehydro-D-gluconate reductase | H+ + 5-Dehydro-D-gluconate + NADPH → D-Gluconate + NADP+ | cytoplasm | 1.1.1.69 | G_CUI88347__46__1 | -
L-indonate 5-dehydrogenase (NADP) | H+ + 5-Dehydro-D-gluconate + NADPH → L-Idonate + NADP+ | cytoplasm | 1.1.1.264 | G_CUJ26609__46__1 | -
L-idonate 5-dehydrogenase | H+ + 5-Dehydro-D-gluconate + NADH ⇌ L-Idonate + NAD+ | cytoplasm | 1.1.1.264, 1.1.1.366 | G_CUJ26609__46__1 | -
2-Dehydro-L-gulonate reductase to gluconate (NADH) | H+ + 2-Dehydro-L-gulonate + NADH → NAD+ + D-Gluconate | cytoplasm | - | G_CUI47224__46__1 | -
2-dehydro-L-gulonate reductase (NADPH) | H+ + 2-Dehydro-L-gulonate + NADPH → L-Idonate + NADP+ | cytoplasm | - | G_CUI47224__46__1 | -
2-dehydro-L-gulonate reductase (NADH) | H+ + 2-Dehydro-L-gulonate + NADH → L-Idonate + NAD+ | cytoplasm | - | G_CUI47224__46__1 | -
L-arabinose isomerase | L-Arabinose ⇌ L-Ribulose | cytoplasm | 5.3.1.4, 5.3.1.5 | - | -
L-ribulokinase (L-ribulose) | ATP + L-Ribulose → H+ + ADP + L-Ribulose 5-phosphate | cytoplasm | 2.7.1.16 | - | -
L-ribulose-phosphate 4-epimerase | L-Ribulose 5-phosphate ⇌ D-Xylulose 5-phosphate | cytoplasm | 5.1.3.4 | G_CUJ58517__46__1 | -
L-ascorbate 6-phosphate lactonase | L-ascorbate-6-phosphate + H2O → 3-keto-L-gulonate-6-phosphate + H+ | cytoplasm | 3.1.1.- | - | -
3-keto-L-gulonate 6-phosphate decarboxylase | 3-keto-L-gulonate-6-phosphate + H+ → L-Xylulose 5-phosphate + CO2 | cytoplasm | 4.1.1.85 | - | -
L-xylulose 5-phosphate 3-epimerase | L-Xylulose 5-phosphate → L-Ribulose 5-phosphate | cytoplasm | 5.-.-.-, 5.1.3.22 | - | -
2-hydroxy-6-ketonona-2,4-dienedioic acid hydrolase | H2O + 2-Hydroxy-6-oxonona-2,4-diene-1,9-dioate → H+ + Succinate + 2-Oxopent-4-enoate | cytoplasm | 3.7.1.14 | G_CUJ41062__46__1 | -
2-oxopent-4-enoate hydratase | H2O + 2-Oxopent-4-enoate → 4-Hydroxy-2-oxopentanoate | cytoplasm | 4.2.1.80 | G_CUI63481__46__1 or G_CUI37444__46__1 | -
2-O-alpha-mannosyl-6-phosphate-D-glycerate hydrolase | 2(alpha-D-Mannosyl-6-phosphate)-D-glycerate + H2O → (R)-Glycerate + D-Mannose 6-phosphate | cytoplasm | 3.2.1.170 | G_CUI79881__46__1 | -
Tartronate semialdehyde reductase | H+ + 2-Hydroxy-3-oxopropanoate + NADH ⇌ NAD+ + (R)-Glycerate | cytoplasm | 1.1.1.60 | G_CUJ47518__46__1 | -
N-acetylmannosamine 6-phosphate epimerase | N-Acetyl-D-mannosamine 6-phosphate ⇌ N-Acetyl-D-glucosamine 6-phosphate | cytoplasm | 5.1.3.9 | G_CUJ24802__46__1 | -
N-acetylglucosamine-6-phosphate deacetylase | N-Acetyl-D-glucosamine 6-phosphate + H2O → Acetate + D-Glucosamine 6-phosphate | cytoplasm | 3.5.1.25 | - | -
Glucosamine-6-phosphate deaminase | H2O + D-Glucosamine 6-phosphate → Ammonium + D-Fructose 6-phosphate | cytoplasm | 3.5.99.6 | - | -
Taurine dioxygenase | 2-Oxoglutarate + O2 + Taurine → H+ + Sulfite + Aminoacetaldehyde + Succinate + CO2 | cytoplasm | 1.14.11.17 | G_CUI86447__46__1 | -
Maltodextrin glucosidase (maltotriose) | H2O + Maltotriose → Maltose + D-Glucose | cytoplasm | 3.2.1.20 | G_CUJ62898__46__1 | -
D-glucose O-acetyltransferase | Acetyl-CoA + D-Glucose ⇌ 6-Acetyl-D-glucose + CoA | cytoplasm | 2.3.1.79 | G_CUJ17714__46__1 | -
Amylomaltase (maltopentaose) | Maltose + Maltopentaose → D-Glucose + Maltohexaose | cytoplasm | 2.4.1.25 | G_CUI29651__46__1 | -
Maltodextrin glucosidase (maltohexaose) | Maltohexaose + H2O → D-Glucose + Maltopentaose | cytoplasm | 3.2.1.20 | G_CUJ62898__46__1 | -
Maltodextrin glucosidase (maltopentaose) | Maltopentaose + H2O → D-Glucose + Maltotetraose | cytoplasm | 3.2.1.20, 3.2.1.74 | G_CUJ62898__46__1 | -
Amylomaltase (maltotetraose) | Maltose + Maltotetraose → D-Glucose + Maltopentaose | cytoplasm | 2.4.1.25 | G_CUI29651__46__1 | -
Amylomaltase (maltohexaose) | Maltose + Maltohexaose → D-Glucose + Maltoheptaose | cytoplasm | 2.4.1.25 | G_CUI29651__46__1 | -
Maltodextrin glucosidase (maltoheptaose) | H2O + Maltoheptaose → D-Glucose + Maltohexaose | cytoplasm | 3.2.1.20 | G_CUJ62898__46__1 | -
Amylomaltase (maltotriose) | Maltose + Maltotriose → D-Glucose + Maltotetraose | cytoplasm | 2.4.1.25 | G_CUI29651__46__1 | -
Maltose O-acetyltransferase | Acetyl-CoA + Maltose ⇌ Acetyl-maltose + CoA | cytoplasm | 2.3.1.79 | G_CUJ17714__46__1 | -
N-Acetylneuraminate lyase | N-Acetylneuraminate → N-Acetyl-D-mannosamine + Pyruvate | cytoplasm | 4.1.3.3 | G_CUJ49323__46__1 | -
Malate decarboxylating oxidoreductase (decarboxylating) | NAD+ + D-Malate → Pyruvate + NADH + CO2 | cytoplasm | 1.1.1.83 | G_CUJ51577__46__1 | -
UDPgalactose pyrophosphohydrolase | H2O + UDPgalactose → Alpha-D-Galactose 1-phosphate + 2 H+ + UMP | periplasm | 3.6.1.45 | G_CUI94393__46__1 | -
UDP-N-acetyl-D-glucosamine pyrophosphohydrolase (periplasm) | H2O + UDP-N-acetyl-D-glucosamine → 2 H+ + N-Acetyl-D-glucosamine 1-phosphate + UMP | periplasm | 3.6.1.45 | G_CUI94393__46__1 | -
UDP-N-acetyl-D-galactosamine pyrophosphohydrolase (periplasm) | H2O + UDP-N-acetyl-D-galactosamine → 2 H+ + N-Acetyl-D-galactosamine 1-phosphate + UMP | periplasm | 3.6.1.45 | G_CUI94393__46__1 | -
UDP-D-glucuronate pyrophosphohydrolase (periplasm) | H2O + UDP-D-glucuronate → 2 H+ + D-Glucuronate 1-phosphate + UMP | periplasm | - | G_CUI94393__46__1 | -
Ribose 1-phosphokinase | Alpha-D-Ribose 1-phosphate + ATP → H+ + D-Ribose 1,5-bisphosphate + ADP | cytoplasm | - | - | -
3-keto-L-gulonate kinase | ATP + 3-Dehydro-L-gulonate → 3-keto-L-gulonate-6-phosphate + H+ + ADP | cytoplasm | 2.7.1.53 | G_CUJ27507__46__1 | -
Allose kinase | D-Allose + ATP → H+ + ADP + D-Allose 6-phosphate | cytoplasm | 2.7.1.55 | G_CUJ62573__46__1 | -
Allose 6-phosphate isomerase | D-Allose 6-phosphate ⇌ Allulose 6-phosphate | cytoplasm | 5.3.1.6 | G_CUJ67924__46__1 | -
Methylmalonyl-CoA decarboxylase | H+ + (S)-Methylmalonyl-CoA → Propanoyl-CoA + CO2 | cytoplasm | 4.1.1.9, 4.1.1.41 | G_CUJ64696__46__1 | -
Glycerol 2-phosphate phosphatase (periplasmic) | H2O + Glycerol 2-phosphate → Glycerol + Phosphate | periplasm | 3.1.3.19 | G_CUJ00261__46__1 | -
Aldehyde dehydrogenase (propanal, NADP) | NADP+ + H2O + Propanal → 2 H+ + Propionate (n-C3:0) + NADPH | cytoplasm | - | G_CUI79380__46__1 or G_CUJ23126__46__1 or G_CUJ23126__46__1 or G_CUJ23126__46__1 or G_CUJ01491__46__1 or G_CUJ55008__46__1 or G_CUJ59307__46__1 or G_CUJ60380__46__1 or G_CUI85500__46__1 | -
2-Oxobutanoate formate lyase | 2-Oxobutanoate + CoA → Propanoyl-CoA + Formate | cytoplasm | 2.3.1.54 | - | -
Formyl-CoA Transferase | Oxalate + Formyl-CoA(4-) ⇌ Oxalyl-CoA + Formate | cytoplasm | 2.8.3.16 | G_CUJ24868__46__1 | -
Oxalyl-CoA decarboxylase | H+ + Oxalyl-CoA → Formyl-CoA(4-) + CO2 | cytoplasm | 4.1.1.8 | G_CUJ63132__46__1 | -
6-phospho-beta-glucosidase | 6-Phospho-beta-D-glucosyl-(1,4)-D-glucose + H2O → D-Glucose + D-Glucose 6-phosphate | cytoplasm | - | - | -
D(-)-tartrate dehydratase | D-tartrate → H2O + Oxaloacetate | cytoplasm | 4.2.1.81 | G_CUJ62061__46__1 | -
L-galactonate oxidoreductase | NAD+ + L-Galactonate → H+ + D-Tagaturonate + NADH | cytoplasm | 1.1.1. | G_CUI72671__46__1 or G_CUJ26609__46__1 or G_CUI67017__46__1 | -
L-xylulokinase | ATP + L-Xylulose → H+ + L-Xylulose 5-phosphate + ADP | cytoplasm | 2.7.1.53 | G_CUJ27507__46__1 | -
3,5-cyclic-nucleotide phosphodiesterase | Cyclic diguanosine monophosphate + H2O → H+ + 5-Phosphoguanylyl(3->5)guanosine | cytoplasm | - | G_CUI82766__46__1 or G_CUJ58183__46__1 or G_CUI76107__46__1 or G_CUJ28351__46__1 | -
Aldehyde dehydrogenase (phenylacetaldehyde, NAD) | NAD+ + Phenylacetaldehyde + H2O ⇌ 2 H+ + Phenylacetic acid + NADH | cytoplasm | 1.2.1.5, 1.2.1.39 | G_CUJ51721__46__1 | -
Phenylacetate-CoA ligase | Phenylacetic acid + ATP + CoA → Phenylacetyl-CoA + Diphosphate + AMP | cytoplasm | 6.2.1.30 | G_CUJ01407__46__1 | -
Phenylacetyl-CoA thioesterase | Phenylacetyl-CoA + H2O → H+ + Phenylacetic acid + CoA | cytoplasm | - | G_CUJ01433__46__1 | -
Ring 1,2-phenylacetyl-CoA epoxidase (NADPH) | H+ + Phenylacetyl-CoA + O2 + NADPH → NADP+ + H2O + Ring 1,2-epoxyphenylacetyl-CoA | cytoplasm | - | G_CUJ01597__46__1 | -
Ring 1,2-epoxyphenylacetyl-CoA isomerase (oxepin-CoA forming) | Ring 1,2-epoxyphenylacetyl-CoA ⇌ 2-oxepin-2(3H)-ylideneacetyl-CoA | cytoplasm | - | G_CUJ01460__46__1 | -
Oxepin-CoA hydrolase/ 3-oxo-5,6-dehydrosuberyl-CoA semialdehyde dehydrogenase (NADP+) | NADP+ + 2 H2O + 2-oxepin-2(3H)-ylideneacetyl-CoA → 2 H+ + 3-oxo-5,6-dehydrosuberyl-CoA + NADPH | cytoplasm | - | G_CUI27325__46__1 | -
3-oxo-5,6-dehydrosuberyl-CoA thiolase | 3-oxo-5,6-dehydrosuberyl-CoA + CoA → Acetyl-CoA + 2,3-dehydroadipyl-CoA | cytoplasm | 2.3.1.223 | G_CUJ01460__46__1 and G_CUI38500__46__1 | -
2,3-dehydroadipyl-CoA hydratase | H2O + 2,3-dehydroadipyl-CoA ⇌ (3S)-3-Hydroxyadipyl-CoA | cytoplasm | 4.2.1.17 | G_CUJ24750__46__1 or G_CUJ24773__46__1 or G_CUJ75054__46__1 or G_CUJ62076__46__1 or G_CUJ35840__46__1 or G_CUJ58327__46__1 or G_CUI65405__46__1 or G_CUJ74006__46__1 or G_CUI41770__46__1 or G_CUI26722__46__1 or G_CUI26412__46__1 or G_CUI72571__46__1 | -
3-hydroxyadipyl-CoA dehydrogenase (NAD+) | NAD+ + (3S)-3-Hydroxyadipyl-CoA ⇌ H+ + 3-Oxoadipyl-CoA + NADH | cytoplasm | 1.1.1.35, 1.1.1.157 | G_CUI28662__46__1 or G_CUJ40924__46__1 or G_CUJ24889__46__1 or G_CUJ58106__46__1 or G_CUI26685__46__1 or G_CUJ63999__46__1 | -
Acetyl-CoA:acetoacetyl-CoA transferase | Acetyl-CoA + Acetoacetate → Acetate + Acetoacetyl-CoA | cytoplasm | 2.8.3.9, 2.8.3.8 | G_CUJ06464__46__1 and G_CUJ06439__46__1 | -
Acetyl-CoA:butyrate-CoA transferase | Acetyl-CoA + Butyrate (n-C4:0) → Acetate + Butanoyl-CoA | cytoplasm | 2.8.3.8 | G_CUJ06464__46__1 and G_CUJ06439__46__1 | -
Acetyl-CoA:hexanoate-CoA transferase | Acetyl-CoA + Hexanoate (n-C6:0) → Acetate + Hexanoyl-CoA (n-C6:0CoA) | cytoplasm | 2.8.3.8 | G_CUJ06464__46__1 and G_CUJ06439__46__1 | -
D-xylonate dehydratase | D-Xylonate ⇌ H2O + 2-dehydro-3-deoxy-D-arabinonate | cytoplasm | - | G_CUJ47666__46__1 | -
1-O-Methyl-Beta-D-glucuronidase | 1-O-methyl-Beta-D-glucuronate + H2O → D-Glucuronate + Methanol | cytoplasm | - | - | -
Glucuronate isomerase (D-glucuronate) | D-Glucuronate ⇌ D-Fructuronate | cytoplasm | 5.3.1.12 | - | -
Mannonate oxidoreductase | NAD+ + D-Mannonate ⇌ H+ + D-Fructuronate + NADH | cytoplasm | 1.1.1.57 | G_CUJ26743__46__1 or G_CUI79603__46__1 | -
Myo-Inositol:oxygen oxidoreductase | O2 + Myo-Inositol ⇌ H+ + D-Glucuronate + H2O | cytoplasm | 1.13.99.1 | - | -
Glycerol-2-phosphate phosphatase | Glycerol 2-phosphate + H2O → Phosphate + Glycerol | cytoplasm | 3.1.3.19 | G_CUJ48631__46__1 | -
7-?-hydroxysteroid dehydrogenase | NAD+ + Cholate c → H+ + 3?,12?-dihydroxy-7-oxo-5?-cholan-24-oate + NADH | cytoplasm | - | G_CUJ40570__46__1 | -
Phenylhydantoinase | Phenylhydantoin + H2O → Phenylureidoacetic acid | cytoplasm | - | G_CUI83572__46__1 | -
Hydroxyphenylacetyl-CoA thioesterase | 3,4-dihydroxyphenylacetyl-CoA + H2O → H+ + 3-4-Dihydroxyphenylacetate + CoA | cytoplasm | - | G_CUJ01433__46__1 | -
Chito-oligosaccharide mono-deacetylase | Diacetylchitobiose-6-phosphate + H2O → Acetate + N-monoacetylchitobiose 6'-phosphate | cytoplasm | - | G_CUJ04098__46__1 or G_CUJ31079__46__1 | -
NADPH-dependent curcumin reductase | H+ + Curcumin + NADPH → NADP+ + Dihydrocurcumin | cytoplasm | - | G_CUJ17399__46__1 | -
NADPH-dependent dihydrocurcumin reductase | H+ + NADPH + Dihydrocurcumin → NADP+ + Tetrahydrocurcumin | cytoplasm | - | G_CUJ17399__46__1 | -
3-sulfolactaldehyde reductase | Sulpholactaldehyde + H+ + NADH → NAD+ + 2,3-Dihydroxypropane-1-sulfonate | cytoplasm | - | G_CUJ16120__46__1 | -
L-rhamnonate dehydratase | L-rhamnonate ⇌ 2-dehydro-3-deoxy-L-rhamnonate + H2O | cytoplasm | - | G_CUJ50952__46__1 | -
3-Hydroxypropanal Dehydrogenase | NAD+ + 3-Hydroxypropanal + H2O → 2 H+ + NADH + 3-Hydroxypropanoate | cytoplasm | - | G_CUJ55008__46__1 | -
3-Methylbutanoyl-CoA:(acceptor) 2,3-oxidoreductase | FAD + Isovaleryl-CoA → FADH2 + 3-Methylbut-2-enoyl-CoA | cytoplasm | 1.3.8.4, 1.3.8.7, 1.3.99.10 | G_CUI90071__46__1 | -
2-hydroxy-6-ketononotrienedioate hydrolase | H2O + 2-hydroxy-6-ketononatrienedioate → H+ + Fumarate + 2-Oxopent-4-enoate | cytoplasm | 3.7.1.14 | - | -
2-hydroxyethyldisulfide reductase | 2 Reduced glutathione + 2-hydroxyethyldisulfide → 2 Mercaptoethanol + Oxidized glutathione | cytoplasm | - | G_CUJ16601__46__1 | -
?-D-ribose 1-methylphosphonate 5-triphosphate synthase | Methylphosphonic acid + ATP → ?-D-ribose-1-methylphosphonate-5-triphosphate + Adenine | cytoplasm | - | G_CUI73909__46__1 | -
RPnTP hydrolase | ?-D-ribose-1-methylphosphonate-5-triphosphate + H2O → H+ + ?-D-ribose-1-methylphosphonate 5-phosphate + Diphosphate | cytoplasm | - | G_CUI73791__46__1 | -
Carbon-phosphorous lyase | ?-D-ribose-1-methylphosphonate 5-phosphate → 5-phospho-?-D-ribose 1,2-cyclic phosphate + Methane | cytoplasm | - | G_CUI73884__46__1 | -
3-phosphohydroxypyruvate phosphatase | H2O + 3-Phosphohydroxypyruvate → Phosphate + Hydroxypyruvate | cytoplasm | - | G_CUJ01746__46__1 | -
Hydroxypyruvate reductase (NADPH) | H+ + Hydroxypyruvate + NADPH → NADP+ + (R)-Glycerate | cytoplasm | 1.1.1.79, 1.1.1.81 | G_CUI87400__46__1 or G_CUJ23427__46__1 or G_CUJ25599__46__1 or G_CUJ25991__46__1 or G_CUJ47456__46__1 or G_CUJ72930__46__1 or G_CUI65877__46__1 or G_CUI47224__46__1 or G_CUI37729__46__1 or G_CUI36060__46__1 | -
Hydroxypyruvate reductase (NADH) | H+ + Hydroxypyruvate + NADH → NAD+ + (R)-Glycerate | cytoplasm | 1.1.1.26, 1.1.1.29, 1.1.1.81 | G_CUI87400__46__1 or G_CUJ23427__46__1 or G_CUJ25599__46__1 or G_CUJ25991__46__1 or G_CUJ47456__46__1 or G_CUJ72930__46__1 or G_CUI65877__46__1 or G_CUI47224__46__1 or G_CUI37729__46__1 or G_CUI36060__46__1 | -
Hydroxypyruvate isomerase | Hydroxypyruvate ⇌ 2-Hydroxy-3-oxopropanoate | cytoplasm | 5.3.1.22 | G_CUJ42007__46__1 or G_CUJ42007__46__1 | -
2-hydroxycyclohepta-1,4,6-triene-1-carboxyl-CoA thioesterase | 2-hydroxycyclohepta-1,4,6-triene-1-carboxyl-CoA + H2O → 2-hydroxycyclohepta-1,4,6-triene-1-carboxylate + CoA | cytoplasm | - | G_CUJ04781__46__1 | -
3-hydroxycinnamate hydroxylase | H+ + O2 + 3-hydroxycinnamic acid + NADH → 2,3-dihydroxicinnamic acid + NAD+ + H2O | cytoplasm | 1.14.13.127 | G_CUJ62405__46__1 | -
3-(3-hydroxy-phenyl)propionate hydroxylase | H+ + O2 + 3-(3-hydroxy-phenyl)propionate + NADH → 3-(2,3-Dihydroxyphenyl)propanoate + NAD+ + H2O | cytoplasm | 1.14.13.127 | G_CUJ62405__46__1 | -
1,3-propanediol dehydrogenase | H+ + 3-Hydroxypropanal + NADPH ⇌ 1,3-Propanediol + NADP+ | cytoplasm | - | G_CUI25946__46__1 or G_CUJ65470__46__1 | -
Galactonate dehydratase | D-Galactonate → H2O + 2-Dehydro-3-deoxy-D-galactonate | cytoplasm | 4.2.1.140, 4.2.1.6 | G_CUJ60591__46__1 | -
2-dehydro-3-deoxygalactonokinase | ATP + 2-Dehydro-3-deoxy-D-galactonate → H+ + ADP + 2-Dehydro-3-deoxy-D-galactonate 6-phosphate | cytoplasm | 2.7.1.58, 2.7.1.178 | G_CUJ60560__46__1 | -
UDPglucose pyrophosphohydrolase | H2O + UDPglucose → 2 H+ + D-Glucose 1-phosphate + UMP | periplasm | 3.6.1.8, 3.6.1.45, 3.6.1.9 | G_CUJ15346__46__1 | -
2,5-diketo-D-gluconate reductase (NADH) | H+ + 2,5-diketo-D-gluconate + NADH → NAD+ + 5-Dehydro-D-gluconate | cytoplasm | - | G_CUI47224__46__1 | -
Galactarate dehydratase | D-Galactarate → 5-Dehydro-4-deoxy-D-glucarate + H2O | cytoplasm | 4.2.1.42 | G_CUI60146__46__1 | -
5-dehydro-4-deoxyglucarate aldolase | 5-Dehydro-4-deoxy-D-glucarate → 2-Hydroxy-3-oxopropanoate + Pyruvate | cytoplasm | 4.1.2.20 | G_CUI37908__46__1 | -
2,5-diketo-D-gluconate reductase (NADPH) | H+ + 2,5-diketo-D-gluconate + NADPH → NADP+ + 5-Dehydro-D-gluconate | cytoplasm | 1.1.1.215 | G_CUI47224__46__1 | -
Galactitol-1-phosphate dehydrogenase | NAD+ + Galactitol 1-phosphate ⇌ H+ + D-Tagatose 6-phosphate + NADH | cytoplasm | 1.1.1.251 | G_CUJ26609__46__1 | -
Altronate hydrolase | D-Altronate → 2-Dehydro-3-deoxy-D-gluconate + H2O | cytoplasm | 4.2.1.7 | G_CUI60146__46__1 | -
Phenylpropanoate Dioxygenase | H+ + O2 + Phenylpropanoate + NADH → NAD+ + Cis-3-(3-carboxyethyl)-3,5-cyclohexadiene-1,2-diol | cytoplasm | 1.14.12.19 | G_CUJ37068__46__1 and G_CUJ74975__46__1 and G_CUI63536__46__1 | -
2,3-dihydroxyphenylpropionate dehydrogenase | NAD+ + Cis-3-(3-carboxyethyl)-3,5-cyclohexadiene-1,2-diol → H+ + 3-(2,3-Dihydroxyphenyl)propanoate + NADH | cytoplasm | 1.3.1.87 | G_CUJ40570__46__1 | -
Cinnamate dioxygenase | H+ + O2 + Trans-Cinnamate + NADH → NAD+ + Cis-3-(3-carboxyethenyl)-3,5-cyclohexadiene-1,2-diol | cytoplasm | 1.14.12.19 | G_CUJ37068__46__1 and G_CUJ74975__46__1 and G_CUI63536__46__1 | -
2,3-dihydroxycinnamate dehydrogenase | NAD+ + Cis-3-(3-carboxyethenyl)-3,5-cyclohexadiene-1,2-diol → H+ + 2,3-dihydroxicinnamic acid + NADH | cytoplasm | 1.3.1.87 | G_CUJ40570__46__1 | -
2 deoxyglucose 6 phosphatase | 2 Deoxy D glucose 6 phosphate + H2O → Phosphate + 2 Deoxy D glucose | cytoplasm | 3.1.3.68 | G_CUI53531__46__1 | -
Erythrose-4-phosphate phosphatase | D-Erythrose 4-phosphate + H2O → Phosphate + D-erythrose | cytoplasm | - | G_CUI53531__46__1 | -
Ribulose-5-Phosphate Phosphatase | D-Ribulose 5-phosphate + H2O → D-Ribulose + Phosphate | cytoplasm | - | G_CUI53531__46__1 | -
D-fructose 1-phosphate phosphatase | D-Fructose 1-phosphate + H2O → D-Fructose + Phosphate | cytoplasm | - | G_CUI53531__46__1 | -
Gamma-glutamyl-gamma-aminobutyric acid hydrolase | Gamma-glutamyl-gamma aminobutyric acid + H2O → L-Glutamate + 4-Aminobutanoate | cytoplasm | 3.5.1.94 | - | -
Gamma glutamyl putrescine synthase | ATP + L-Glutamate + Putrescine → H+ + ADP + Phosphate + Gamma-glutamyl-putrescine | cytoplasm | 6.3.1.11 | G_CUI85525__46__1 | -
Gamma glutamyl putrescine oxidase | O2 + Gamma-glutamyl-putrescine + H2O → Ammonium + Hydrogen peroxide + Gamma-glutamyl-gamma-butyraldehyde | cytoplasm | - | G_CUJ50829__46__1 | -
Gamma-glutamyl-gamma aminobutyric acid dehydrogenase | NADP+ + H2O + Gamma-glutamyl-gamma-butyraldehyde ⇌ Gamma-glutamyl-gamma aminobutyric acid + 2 H+ + NADPH | cytoplasm | 1.2.1.- | G_CUJ50903__46__1 or G_CUJ23126__46__1 or G_CUJ23126__46__1 or G_CUJ23126__46__1 or G_CUJ01491__46__1 or G_CUJ55008__46__1 or G_CUJ60380__46__1 or G_CUI85500__46__1 | -

Genes: G_CUJ55737__46__1, G_CUI27074__46__1, G_CUJ35931__46__1, G_CUJ27507__46__1, G_CUI40527__46__1, G_CUI27181__46__1, G_CUI81254__46__1, G_CUJ43851__46__1, G_CUJ24362__46__1, G_CUI79380__46__1, G_CUI66089__46__1, G_CUI85470__46__1, G_CUI37908__46__1, G_CUJ26716__46__1, G_CUJ37269__46__1, G_CUI27234__46__1, G_CUI80991__46__1, G_CUJ60364__46__1, G_CUJ40570__46__1, G_CUI72671__46__1, G_CUI28622__46__1, G_CUJ06464__46__1, G_CUJ06439__46__1, G_CUI73671__46__1, G_CUJ23280__46__1, G_CUJ40596__46__1, G_CUI87400__46__1, G_CUJ23427__46__1, G_CUJ25599__46__1, G_CUJ25991__46__1, G_CUJ47456__46__1, G_CUJ72930__46__1, G_CUI65877__46__1, G_CUI47224__46__1, G_CUI37729__46__1, G_CUI36060__46__1, G_CUI74851__46__1, G_CUJ62898__46__1, G_CUI77267__46__1, G_CUJ55960__46__1, G_CUJ42881__46__1, G_CUJ06715__46__1, G_CUJ06773__46__1, G_CUI63481__46__1, G_CUI37444__46__1, G_CUJ04498__46__1, G_CUJ41062__46__1, G_CUI55777__46__1, G_CUI74820__46__1, G_CUI79881__46__1, G_CUJ24802__46__1, G_CUI86447__46__1, G_CUJ49323__46__1, G_CUJ50903__46__1, G_CUJ23126__46__1, G_CUJ01491__46__1, G_CUJ55008__46__1, G_CUJ60380__46__1, G_CUI85500__46__1, G_CUJ01407__46__1, G_CUJ51577__46__1, G_CUJ47518__46__1, G_CUI26185__46__1, G_CUI94393__46__1, G_CUJ67924__46__1, G_CUJ62573__46__1, G_CUJ23304__46__1, G_CUJ64696__46__1, G_CUJ04553__46__1, G_CUJ00261__46__1, G_CUJ59307__46__1, G_CUJ50829__46__1, G_CUJ66926__46__1, G_CUJ62061__46__1, G_CUJ26609__46__1, G_CUI67017__46__1, G_CUI82766__46__1, G_CUJ58183__46__1, G_CUI76107__46__1, G_CUJ28351__46__1, G_CUJ01460__46__1, G_CUI27325__46__1, G_CUJ24750__46__1, G_CUJ24773__46__1, G_CUJ75054__46__1, G_CUJ62076__46__1, G_CUJ35840__46__1, G_CUJ58327__46__1, G_CUI65405__46__1, G_CUJ74006__46__1, G_CUI41770__46__1, G_CUI26722__46__1, G_CUI26412__46__1, G_CUI72571__46__1, G_CUJ51721__46__1, G_CUJ47666__46__1, G_CUI75769__46__1, G_CUJ48631__46__1, G_CUI83572__46__1, G_CUJ01433__46__1, G_CUJ04098__46__1, G_CUJ31079__46__1, G_CUI88347__46__1, G_CUJ17399__46__1, G_CUI37415__46__1, G_CUJ11709__46__1, G_CUJ16120__46__1, G_CUI73884__46__1, G_CUJ50952__46__1, G_CUI73791__46__1, G_CUJ01597__46__1, G_CUI38500__46__1, G_CUI28662__46__1, G_CUJ40924__46__1, G_CUJ24889__46__1, G_CUJ58106__46__1, G_CUI26685__46__1, G_CUJ63999__46__1, G_CUI90071__46__1, G_CUJ24868__46__1, G_CUJ04524__46__1, G_CUJ16601__46__1, G_CUI97841__46__1, G_CUI97925__46__1, G_CUI97896__46__1, G_CUI73909__46__1, G_CUJ01746__46__1, G_CUJ04781__46__1, G_CUI85525__46__1, G_CUJ42007__46__1, G_CUJ62405__46__1, G_CUJ42230__46__1, G_CUI25946__46__1, G_CUJ65470__46__1, G_CUJ60591__46__1, G_CUJ15346__46__1, G_CUJ60560__46__1, G_CUJ60574__46__1, G_CUJ26743__46__1, G_CUI79603__46__1, G_CUI29651__46__1, G_CUJ17714__46__1, G_CUI60146__46__1, G_CUJ37068__46__1, G_CUJ74975__46__1, G_CUI63536__46__1, G_CUJ71958__46__1, G_CUI53531__46__1, G_CUI31908__46__1, G_CUJ63132__46__1, G_CUJ58517__46__1, G_CUJ55234__46__1

Subsystem: Alternate Carbon Metabolism